One subsystem of Lactobacillus plantarum strain Nizo2259 (Tjmoutinho/Lactobacillus), a genome-scale metabolic model of Lactiplantibacillus plantarum: 20 reactions and 19 genes.
The model file names no subsystems; reactions are grouped by the subsystem or pathway that their identifiers have in BiGG, VMH, KEGG or MetaCyc, so a group may be only a fragment of its pathway.

reaction | equation | compartment | EC | gene rule | PMID
Creatinine iminohydrolase | H2O + H+ + Creatinine <-> NH3 + N-Methylhydantoin | cytosol | 3.5.4.1, 3.5.4.21 | 1590_._234_._peg_._1594 or 1590_._234_._peg_._2998 | -
1-Pyrroline-4-hydroxy-2-carboxylate aminohydrolase (decyclizing) | NH3 + 2,5-Dioxopentanoate -> H2O + H+ + 1-Pyrroline-4-hydroxy-2-carboxylate | cytosol | 3.5.4.22 | 1590_._234_._peg_._2996 | -
gamma-glutamyl-gamma aminobutyric acid dehydrogenase | H2O + NADP + gamma-glutamyl-gamma-butyraldehyde -> NADPH + 2 H+ + gamma-Glutamyl-GABA | cytosol | 1.2.1.- | 1590_._234_._peg_._1320 | -
N2-Acetyl-L-ornithine:2-oxoglutarate aminotransferase | 2-Oxoglutarate + N-Acetylornithine <-> L-Glutamate + 2-Acetamido-5-oxopentanoate | cytosol | 2.6.1.11 | 1590_._234_._peg_._3424 | -
ATP:L-glutamate 5-phosphotransferase | ATP + L-Glutamate <-> ADP + L-Glutamyl 5-phosphate | cytosol | 2.7.2.11 | 1590_._234_._peg_._2488 | -
L-glutamate-5-semialdehyde:NADP+ 5-oxidoreductase (phosphorylating) | NADPH + H+ + L-Glutamyl 5-phosphate -> NADP + Phosphate + L-Glutamate5-semialdehyde | cytosol | 1.2.1.41 | 1590_._234_._peg_._2487 | -
L-glutamate 5-semialdehyde dehydratase (spontaneous) | L-Glutamate5-semialdehyde -> H2O + H+ + 1-Pyrroline-5-carboxylate | cytosol | - | - | -
L-Proline:NADP+ 5-oxidoreductase | NADP + L-Proline <-> NADPH + 2 H+ + 1-Pyrroline-5-carboxylate | cytosol | 1.5.1.2 | 1590_._234_._peg_._1655 | -
L-Proline:NAD+ 5-oxidoreductase | NAD + L-Proline <-> NADH + 2 H+ + 1-Pyrroline-5-carboxylate | cytosol | 1.5.1.2 | 1590_._234_._peg_._1655 | -
Acetyl-CoA:L-glutamate N-acetyltransferase | Acetyl-CoA + L-Glutamate -> CoA + H+ + N-Acetyl-L-glutamate | cytosol | 2.3.1.1 | 1590_._234_._peg_._3422 | -
N2-Acetyl-L-ornithine:L-glutamate N-acetyltransferase | L-Glutamate + N-Acetylornithine <-> Ornithine + N-Acetyl-L-glutamate | cytosol | 2.3.1.35 | 1590_._234_._peg_._3422 | -
L-ornithine carboxy-lyase (putrescine-forming) | Ornithine + H+ -> CO2 + Putrescine | cytosol | 4.1.1.17 | 1590_._234_._peg_._410 | -
L-Arginine:4-aminobutanoate amidinotransferase | L-Arginine + GABA <-> Ornithine + 4-Guanidinobutanoate | cytosol | 2.1.4.1 | 1590_._234_._peg_._1345 or 1590_._234_._peg_._469 or 1590_._234_._peg_._993 | -
Carbamoyl-phosphate:L-ornithine carbamoyltransferase | Ornithine + Carbamoylphosphate -> Phosphate + H+ + Citrulline | cytosol | 2.1.3.3 | 1590_._234_._peg_._3425 | -
ATP:N-acetyl-L-glutamate 5-phosphotransferase | ATP + N-Acetyl-L-glutamate <-> ADP + n-acetylglutamyl-phosphate | cytosol | 2.7.2.8 | 1590_._234_._peg_._3423 or 1590_._234_._peg_._3423 | -
N-acetyl-L-glutamate-5-semialdehyde:NADP+ 5-oxidoreductase (phosphrylating) | NADPH + H+ + n-acetylglutamyl-phosphate -> NADP + Phosphate + 2-Acetamido-5-oxopentanoate | cytosol | 1.2.1.38 | 1590_._234_._peg_._3421 | -
4-Guanidinobutanamide amidohydrolase | H2O + 4-Guanidinobutanamide -> NH3 + 4-Guanidinobutanoate | cytosol | 3.5.1.4 | 1590_._234_._peg_._3355 | -
carbamoyl-phosphate:N2-acetyl-L-ornithine carbamoyltransferase | Carbamoylphosphate + N-Acetylornithine -> Phosphate + H+ + N-Acetyl-L-citrulline | cytosol | 2.1.3.9 | 1590_._234_._peg_._793 or 1590_._234_._peg_._992 | -
4-aminobutanal:NAD+ 1-oxidoreductase | H2O + NAD + 4-Aminobutanal -> NADH + 2 H+ + GABA | cytosol | 1.2.1.-, 1.2.1.19, 1.2.1.3 | 1590_._234_._peg_._1320 | -
rxn05126 | H2O + NAD + gamma-glutamyl-gamma-butyraldehyde -> NADH + 2 H+ + gamma-Glutamyl-GABA | cytosol | 1.2.1.- | 1590_._234_._peg_._1320 | -

Subsystem: Arginine and proline metabolism